Aminosugar metabolism in Clostridiaceae nov ERR2221383
Subsystem of AGORA2 Clostridiaceae nov ERR2221383, a genome-scale metabolic model of Clostridiaceae nov ERR2221383, version 2.01. It holds 8 reactions and 8 genes.

1. Glutamine-Fructose-6-Phosphate Transaminase, EC 2.6.1.16
   D-Fructose 6-phosphate + L-glutamine → D-Glucosamine 6-phosphate + L-glutamate  (cytosol)
   Genes: ERR2221383.contigs.RAST.CDS.1699
   MetaNetX MNXR100107

2. UDP-N-Acetylglucosamine Diphosphorylase, EC 2.7.7.23
   N-Acetyl-D-glucosamine 1-phosphate + proton + UTP → Diphosphate + UDP-N-acetyl-alpha-D-glucosamine(2-)  (cytosol)
   Genes: ERR2221383.contigs.RAST.CDS.365 and ERR2221383.contigs.RAST.CDS.365
   MetaNetX MNXR105033

3. UDP-N-acetylglucosamine 2-epimerase, EC 5.1.3.14
   UDP-N-acetyl-alpha-D-glucosamine(2-) ⇌ UDP-N-acetyl-D-mannosamine  (cytosol)
   Genes: ERR2221383.contigs.RAST.CDS.3059
   MetaNetX MNXR55976

4. beta-1,4-N-acetylmannosaminyltransferase, EC 2.4.1.187
   UDP-N-acetyl-D-mannosamine + Undecaprenyl diphospho N-acetyl-glucosamine ⇌ N-Acetyl-beta-D-mannosaminyl-1,4-N-acetyl-D- glucosaminyldiphosphoundecaprenol + proton + UDP  (cytosol)
   Genes: ERR2221383.contigs.RAST.CDS.794
   MetaNetX MNXR71097

5. UDP-N-acetyl-D-glucosamine 2-epimerase (Hydrolysis), EC 3.2.1.183, 5.1.3.14, 5.1.3.7
   Water + UDP-N-acetyl-alpha-D-glucosamine(2-) ⇌ N-acetyl-D-mannosamine + proton + UDP  (cytosol)
   Genes: ERR2221383.contigs.RAST.CDS.3059
   KEGG R00414; MetaNetX MNXR105025

6. UDP-N-Acetylglucosamine 4-Epimerase, EC 5.1.3.7
   UDP-N-acetyl-alpha-D-glucosamine(2-) ⇌ UDP-N-acetyl-D-galactosamine(2-)  (cytosol)
   Genes: ERR2221383.contigs.RAST.CDS.848
   MetaNetX MNXR55978

7. UDP-N-acetylglucosamine 1-carboxyvinyltransferase (EC 2.5.1.7)
   Phosphoenolpyruvate + UDP-N-acetyl-alpha-D-glucosamine(2-) ⇌ hydrogenphosphate + UDP-N-acetyl-3-O-(1-carboxyvinyl)-D-glucosamine  (cytosol)
   Genes: ERR2221383.contigs.RAST.CDS.2009 or ERR2221383.contigs.RAST.CDS.3071
   MetaNetX MNXR55980

8. UDPgalactopyranose mutase, EC 5.4.99.9
   UDP-D-galactose(2-) → UDP-D-galacto-1,4-furanose  (cytosol)
   Genes: ERR2221383.contigs.RAST.CDS.864
   MetaNetX MNXR55999

Genes: ERR2221383.contigs.RAST.CDS.1699, ERR2221383.contigs.RAST.CDS.794, ERR2221383.contigs.RAST.CDS.3059, ERR2221383.contigs.RAST.CDS.848, ERR2221383.contigs.RAST.CDS.2009, ERR2221383.contigs.RAST.CDS.3071, ERR2221383.contigs.RAST.CDS.365, ERR2221383.contigs.RAST.CDS.864